BiGGr 562_28203: Anaplerotic Reactions
Organism: Escherichia coli (genome 562.28203)
8 reactions and 11 genes.
The model file names no subsystems; reactions are grouped by the subsystem or pathway that their identifiers have in BiGG, VMH, KEGG or MetaCyc, so a group may be only a fragment of its pathway.

1. Isocitrate lyase, EC 4.1.3.1
   isocitrate(3-) => glyoxylate + succinate(2-)  (cytosol)
   Genes: KMDMHLFH_04306

2. malate synthase, EC 2.3.3.9
   acetyl-CoA(4-) + glyoxylate + H2O => coenzyme A(4-) + hydron + (S)-malate(2-)  (cytosol)
   Genes: KMDMHLFH_04305 or KMDMHLFH_03194

3. malic enzyme (NAD), EC 1.1.1.38, 1.1.1.39
   (S)-malate(2-) + NAD(1-) => CO2 + NADH(2-) + pyruvate  (cytosol)
   Genes: KMDMHLFH_01541

4. malic enzyme (NADP), EC 1.1.1.40
   (S)-malate(2-) + NADP(3-) => CO2 + NADPH(4-) + pyruvate  (cytosol)
   Genes: KMDMHLFH_02519

5. inorganic triphosphatase, EC 3.6.1.25
   H2O + triphosphate(4-) => hydron + phosphate + diphosphate(3-)  (cytosol)
   Genes: KMDMHLFH_02550 or KMDMHLFH_02835 or KMDMHLFH_03298

6. inorganic diphosphatase
   H2O + diphosphate(3-) => hydron + 2 phosphate  (cytosol)
   Genes: KMDMHLFH_02835 or KMDMHLFH_02550 or KMDMHLFH_04546

7. phosphoenolpyruvate carboxykinase, EC 4.1.1.49
   ATP(4-) + oxaloacetate(2-) => ADP(3-) + CO2 + phosphonatoenolpyruvate  (cytosol)
   Genes: KMDMHLFH_03644

8. phosphoenolpyruvate carboxylase, EC 4.1.1.31
   CO2 + H2O + phosphonatoenolpyruvate => hydron + oxaloacetate(2-) + phosphate  (cytosol)
   Genes: KMDMHLFH_04243

Genes: KMDMHLFH_02835, KMDMHLFH_02550, KMDMHLFH_04546, KMDMHLFH_03644, KMDMHLFH_01541, KMDMHLFH_04306, KMDMHLFH_04243, KMDMHLFH_04305, KMDMHLFH_03194, KMDMHLFH_02519, KMDMHLFH_03298